1403336.3 (emmamglass/Bacterial_Pathogens_GENRE_Database): Phenylalanine, tyrosine and tryptophan biosynthesis
Organism: Porphyromonas gingivalis AJW4
10 reactions and 13 genes.
The model file names no subsystems; reactions are grouped by the subsystem or pathway that their identifiers have in BiGG, VMH, KEGG or MetaCyc, so a group may be only a fragment of its pathway.
Identifiers like elt:FGE20_03965 are KEGG genes, often of other species, which seem to stand in for this genome's matching genes.

1. 3-Phosphoshikimate 1-Carboxyvinyltransferase (rxn33166_c), EC 2.5.1.19
   Phosphoenolpyruvate + 3-phosphoshikimate => 5-O--1-Carboxyvinyl-3-phosphoshikimate + Phosphate  (cytosol)
   Genes: elt:FGE20_03965 or pgt:PGTDC60_0215

2. Chorismate Synthase (rxn32460_c), EC 4.2.3.5
   5-O--1-Carboxyvinyl-3-phosphoshikimate => Phosphate + Chorismate  (cytosol)
   Genes: pgn:PGN_1104

3. ANS (rxn38043_c), EC 4.1.3.27
   Chorismate + L-Glutamine => Pyruvate + Anthranilate + L-Glutamate + H+  (cytosol)
   Genes: bba:Bd0234 or pgt:PGTDC60_1836

4. ANPRT (rxn38274_c), EC 2.4.2.18
   Anthranilate + PRPP => N-5-phosphoribosyl-anthranilate + PPi + H+  (cytosol)
   Genes: daa:AKL17_1428

5. Chorismate Pyruvate-Lyase (Amino-Accepting; Anthranilate-Forming) (rxn32242_c), EC 4.1.3.27
   NH3 + Chorismate => H2O + Pyruvate + H+ + Anthranilate  (cytosol)
   Genes: bba:Bd0234 or pgt:PGTDC60_1836

6. Chorismate Mutase (rxn33299_c), EC 5.4.99.5
   Chorismate => Prephenate  (cytosol)
   Genes: pgi:PG_0885

7. L-arogenate:2-oxoglutarate aminotransferase (rxn37694_c), EC 2.6.1.57, 2.6.1.78
   Pretyrosine + Oxaloacetate <=> Prephenate + L-Aspartate  (cytosol)
   Genes: mdv:C5Q96_00430

8. Shikimate 5-Dehydrogenase (rxn27110_c), EC 1.1.1.25, 1.1.1.282
   Shikimate + NADP <=> NADPH + H+ + 3-Dehydroshikimate  (cytosol)
   Genes: puv:PUV_21100 or ptp:RCA23_c30470 or pgi:PG_0978

9. 3-DEHYDROQUINATE-DEHYDRATASE-RXN (rxn30580_c), EC 4.2.1.10
   5-Dehydroquinate <=> 3-Dehydroshikimate + H2O  (cytosol)
   Genes: puv:PUV_21100 or pgt:PGTDC60_0569

10. 3-Dehydroquinate-Synthase-Rxn.D (rxn32559_c), EC 4.2.3.4
   DAHP => Phosphate + 5-Dehydroquinate  (cytosol)
   Genes: pgi:PG_1247